Lactobacillus crispatus strain VMC8 (Tjmoutinho/Lactobacillus): Chloroalkane and chloroalkene degradation
Organism: Lactobacillus crispatus
3 reactions and 4 genes.
The model file names no subsystems; reactions are grouped by the subsystem or pathway that their identifiers have in BiGG, VMH, KEGG or MetaCyc, so a group may be only a fragment of its pathway.

- NAD + trans-3-Chloro-2-propene-1-ol <-> NADH + H+ + 3-Chloroallyl aldehyde in the cytosol. trans-3-Chloro-2-propene-1-ol:NAD+ oxidoreductase (EC 1.1.1.1), encoded by 47770__SBML_DOT!SBML_DOT__peg_._482 or 47770__SBML_DOT!SBML_DOT__peg_._483 or 47770__SBML_DOT!SBML_DOT__peg_._710.
- NAD + cis-3-Chloro-2-propene-1-ol <-> NADH + H+ + cis-3-Chloroallyl aldehyde in the cytosol. cis-3-Chloro-2-propene-1-ol:NAD+ oxidoreductase (EC 1.1.1.1), encoded by 47770__SBML_DOT!SBML_DOT__peg_._482 or 47770__SBML_DOT!SBML_DOT__peg_._483 or 47770__SBML_DOT!SBML_DOT__peg_._710.
- H2O + Dichloromethane <-> Formaldehyde + 2 H+ + 2 Cl- in the cytosol. dichloromethane chloride-lyase (adding H2O; chloride-hydrolysing; formaldehyde-forming) (EC 4.5.1.3), encoded by 47770__SBML_DOT!SBML_DOT__peg_._383.